AGORA 1.03 Bifidobacterium dentium ATCC 27678: Galactose metabolism
Organism: Bifidobacterium dentium ATCC 27678
6 reactions and 13 genes.

- H2O + Lactose → D-Galactose + D-glucose in the cytosol. b-galactosidase (EC 3.2.1.108, 3.2.1.23), encoded by 6666666.58910.peg.845 or 6666666.58910.peg.510 or 6666666.58910.peg.2006 or 6666666.58910.peg.83 or 6666666.58910.peg.1296 or 6666666.58910.peg.754 or 6666666.58910.peg.1080 or 6666666.58910.peg.819 or 6666666.58910.peg.1331.
- ATP + D-Galactose → ADP + (2R,3R,4S,5R,6R)-3,4,5-trihydroxy-6-(hydroxymethyl)oxan-2-yl phosphate + H+ in the cytosol. Galactokinase, encoded by 6666666.58910.peg.1189.
- (2R,3R,4S,5R,6R)-3,4,5-trihydroxy-6-(hydroxymethyl)oxan-2-yl phosphate + H+ + UTP ⇌ Diphosphate + UDP-D-galactose(2-) in the cytosol. Galactose-1-Phosphate Uridylyltransferase (EC 2.7.7.10, 2.7.7.64), encoded by 6666666.58910.peg.1188.
- UDPglucose ⇌ UDP-D-galactose(2-) in the cytosol. UDPglucose 4-Epimerase (EC 5.1.3.2), encoded by 6666666.58910.peg.210.
- (2R,3R,4S,5R,6R)-3,4,5-trihydroxy-6-(hydroxymethyl)oxan-2-yl phosphate + UDPglucose ⇌ D-Glucose 1-phosphate + UDP-D-galactose(2-) in the cytosol. UDPglucose-Hexose-1-Phosphate Uridylyltransferase (EC 2.7.7.12), no gene assigned.
- D-Glucose 1-phosphate + H+ + UTP ⇌ Diphosphate + UDPglucose in the cytosol. UTP-Glucose-1-Phosphate Uridylyltransferase, encoded by 6666666.58910.peg.1801.

Genes: 6666666.58910.peg.1189, 6666666.58910.peg.1188, 6666666.58910.peg.1801, 6666666.58910.peg.845, 6666666.58910.peg.510, 6666666.58910.peg.2006, 6666666.58910.peg.83, 6666666.58910.peg.1296, 6666666.58910.peg.754, 6666666.58910.peg.1080, 6666666.58910.peg.819, 6666666.58910.peg.1331, 6666666.58910.peg.210